genome-scale metabolic model for Pseudomonas aeruginosa PAO1 (medeirosfilho1/Integration-paeruginosa): CMP-KDO biosynthesis
Organism: Pseudomonas aeruginosa PAO1
7 reactions and 4 genes.

- H2O + Phosphoenolpyruvate + D-Arabinose5-phosphate → Phosphate + H+ + 3-Deoxy-D-manno-octulosonate8-phosphate in the cytosol. 2-Dehydro-3-deoxy-D-octonate-8-phosphate (EC 2.5.1.55, 4.1.2.16), encoded by kdsA. PROTEIN_ASSOCIATION: KdsA
PROTEIN_CLASS: 2.5.1.55
SOURCE: iMO1056|Opt208964
DGR: 2.65
DGR_ERROR: 0.99
KEGG: R03254
METACYC: KDO-8PSYNTH-RXN.c
BIGG: KDOPS
IMO1056: KDOPS
KEGG_PATHWAY: Lipopolysaccharide biosynthesis
METACYC_PATHWAY: Biosynthesis|CARBO-BIOSYNTHESIS|CMP-KDO-Biosynthesis|Carbohydrates-Biosynthesis|Cell-Structure-Biosynthesis|KDO-NAGLIPASYN-PWY|LPSSYN-PWY|Lipid-Biosynthesis|Lipopolysaccharide-Biosynthesis|PWY-1269|PWY-5111|Polysaccharides-Biosynthesis|SUGAR-NUCLEOTIDES
MODELSEED_PATHWAY: Scenario:KDO2-Lipid A biosynthesis/Arabinose5P and UDP N acetylglucosamine to KDO2 Lipid A;Scen
- H2O + 3-Deoxy-D-manno-octulosonate8-phosphate → Phosphate + H+ + KDO in the cytosol. 3-Deoxy-D-manno-octulosonate-8-phosphate 8-phosphohydrolase (EC 3.1.3.45), encoded by PA4458. PROTEIN_ASSOCIATION: PA4458
PROTEIN_CLASS: 3.1.3.45
SOURCE: iMO1056|Opt208964
DGR: 7.21
DGR_ERROR: 0.74
KEGG: R03350
METACYC: KDO-8PPHOSPHAT-RXN.c
BIGG: KDOPP
IMO1056: KDOPP
KEGG_PATHWAY: Lipopolysaccharide biosynthesis
METACYC_PATHWAY: Biosynthesis|CARBO-BIOSYNTHESIS|CMP-KDO-Biosynthesis|Carbohydrates-Biosynthesis|Cell-Structure-Biosynthesis|KDO-NAGLIPASYN-PWY|LPSSYN-PWY|Lipid-Biosynthesis|Lipopolysaccharide-Biosynthesis|PWY-1269|PWY-5111|Polysaccharides-Biosynthesis|SUGAR-NUCLEOTIDES
MODELSEED_PATHWAY: Scenario:KDO2-Lipid A biosynthesis/Arabinose5P and UDP N acetylglucosamine to KDO2 Lipid A
- CTP + KDO → PPi + CMP-KDO in the cytosol. CTP:3-deoxy-D-manno-octulosonate cytidylyltransferase (EC 2.7.7.38), encoded by kdsB. PROTEIN_ASSOCIATION: KdsB
PROTEIN_CLASS: 2.7.7.38
SOURCE: iMO1056|Opt208964
DGR: -15.61
DGR_ERROR: 1.52
KEGG: R03351
METACYC: CPM-KDOSYNTH-RXN.c
BIGG: DMOCT|KDOCT|KDOCT2
IMO1056: DMOCT
KEGG_PATHWAY: Lipopolysaccharide biosynthesis
METACYC_PATHWAY: Biosynthesis|CARBO-BIOSYNTHESIS|CMP-KDO-Biosynthesis|Carbohydrates-Biosynthesis|Cell-Structure-Biosynthesis|KDO-NAGLIPASYN-PWY|LPSSYN-PWY|Lipid-Biosynthesis|Lipopolysaccharide-Biosynthesis|PWY-1269|PWY-5111|Polysaccharides-Biosynthesis|SUGAR-NUCLEOTIDES
MODELSEED_PATHWAY: Scenario:KDO2-Lipid A biosynthesis/Arabinose5P and UDP N acetylglucosamine to K
- NADPH + H+ + 1-Hydroxy-2-methyl-2-butenyl 4-diphosphate → H2O + NADP + Isopentenyldiphosphate in the cytosol. isopentenyl-diphosphate:NAD(P)+ oxidoreductase (EC 1.17.1.2), encoded by lytB. PROTEIN_ASSOCIATION: LytB
PROTEIN_CLASS: 1.17.1.2
SOURCE: Opt208964
DGR: -16.86
DGR_ERROR: 1.23
KEGG: R05884
METACYC: ISPH2-RXN.c.brachyexp.NADP_NADPH
BIGG: null
IMO1056: null
KEGG_PATHWAY: Terpenoid backbone biosynthesis
METACYC_PATHWAY: Biosynthesis|Cofactor-Biosynthesis|DITERPENOID-SYN|GGPP-Biosynthesis|NONMEVIPP-PWY|Other-biosynthesis|PWY-5121|PWY-6270|Polyprenyl-Biosynthesis|SECONDARY-METABOLITE-BIOSYNTHESIS|Terpenoid-Biosynthesis
MODELSEED_PATHWAY: Scenario:Isoprenoid Biosynthesis/AcetylCoA and AcetoacetylCoA to IsopentenylPP;Scenario:Isoprenoid Biosynthesis/GeranylPP and IsopentenylPP t
- H2O + NADP + DMAPP → NADPH + H+ + 1-Hydroxy-2-methyl-2-butenyl 4-diphosphate in the cytosol. dimethyallyl diphosphate:NADP+ oxidoreductase (EC 1.17.1.2), encoded by lytB. PROTEIN_ASSOCIATION: LytB
PROTEIN_CLASS: 1.17.1.2
SOURCE: Opt208964
DGR: 16.2
DGR_ERROR: 1.17
KEGG: R07219
METACYC: RXN0-884.c.metaexp.NADP_NADPH
BIGG: null
IMO1056: null
KEGG_PATHWAY: Terpenoid backbone biosynthesis
METACYC_PATHWAY: Biosynthesis|Cofactor-Biosynthesis|DITERPENOID-SYN|GGPP-Biosynthesis|NONMEVIPP-PWY|Other-biosynthesis|PWY-5121|PWY-6270|Polyprenyl-Biosynthesis|SECONDARY-METABOLITE-BIOSYNTHESIS|Terpenoid-Biosynthesis
MODELSEED_PATHWAY: Scenario:Isoprenoid Biosynthesis/GeranylPP and IsopentenylPP to FarnesylPP;Scenario:Isoprenoid Biosynthesis/Pyruvate and Glyceraldehyde3P to Dimet
- NADH + H+ + 1-Hydroxy-2-methyl-2-butenyl 4-diphosphate → H2O + NAD + DMAPP in the cytosol. 1-hydroxy-2-methyl-2-(E)-butenyl 4-diphosphate reductase (dmpp) (EC 1.17.1.2), encoded by lytB. PROTEIN_ASSOCIATION: LytB
PROTEIN_CLASS: 1.17.1.2
SOURCE: Opt208964
DGR: 16.2
DGR_ERROR: 1.17
KEGG: R08210
METACYC: RXN0-884.c.metaexp.NAD_NADH
BIGG: DMPPS
IMO1056: null
KEGG_PATHWAY: Terpenoid backbone biosynthesis
METACYC_PATHWAY: Biosynthesis|Cofactor-Biosynthesis|DITERPENOID-SYN|GGPP-Biosynthesis|NONMEVIPP-PWY|Other-biosynthesis|PWY-5121|PWY-6270|Polyprenyl-Biosynthesis|SECONDARY-METABOLITE-BIOSYNTHESIS|Terpenoid-Biosynthesis
MODELSEED_PATHWAY: Scenario:Isoprenoid Biosynthesis/GeranylPP and IsopentenylPP to FarnesylPP;Scenario:Isoprenoid Biosynthesis/Pyruvate and Glyceraldehyde3P to Dimeth
- NADH + H+ + 1-Hydroxy-2-methyl-2-butenyl 4-diphosphate → H2O + NAD + Isopentenyldiphosphate in the cytosol. 1-hydroxy-2-methyl-2-(E)-butenyl 4-diphosphate reductase (ipdp) (EC 1.17.1.2), encoded by lytB. PROTEIN_ASSOCIATION: LytB
PROTEIN_CLASS: 1.17.1.2
SOURCE: Opt208964
DGR: 16.86
DGR_ERROR: 1.23
KEGG: R08209
METACYC: ISPH2-RXN.c.metaexp.NAD_NADH
BIGG: IPDPS
IMO1056: null
KEGG_PATHWAY: Terpenoid backbone biosynthesis
METACYC_PATHWAY: Biosynthesis|Cofactor-Biosynthesis|DITERPENOID-SYN|GGPP-Biosynthesis|NONMEVIPP-PWY|Other-biosynthesis|PWY-5121|PWY-6270|Polyprenyl-Biosynthesis|SECONDARY-METABOLITE-BIOSYNTHESIS|Terpenoid-Biosynthesis
MODELSEED_PATHWAY: Scenario:Isoprenoid Biosynthesis/AcetylCoA and AcetoacetylCoA to IsopentenylPP;Scenario:Isoprenoid Biosynthesis/GeranylPP and IsopentenylPP to Fa